Aminosugar metabolism in Helicobacter bilis ATCC 43879
Subsystem of AGORA2 Helicobacter bilis ATCC 43879, a genome-scale metabolic model of Helicobacter bilis ATCC 43879, version 2.01. It holds 6 reactions and 9 genes.
Reactions are grouped by the subsystem they have in other AGORA2 strains.

reaction | equation | compartment | EC | gene rule | PMID
N-acetylneuraminate synthase | N-acetyl-D-mannosamine + Water + Phosphoenolpyruvate => N-acetylneuraminate + hydrogenphosphate | cytoplasm | 2.5.1.56, 4.1.3.19 | 613026.4.peg.1805 | -
Glutamine-Fructose-6-Phosphate Transaminase | D-Fructose 6-phosphate + L-glutamine => D-Glucosamine 6-phosphate + L-glutamate | cytoplasm | 2.6.1.16 | 613026.4.1333.peg or 613026.4.1883.peg | -
UDP-N-Acetylglucosamine Diphosphorylase | N-Acetyl-D-glucosamine 1-phosphate + proton + UTP => Diphosphate + UDP-N-acetyl-alpha-D-glucosamine(2-) | cytoplasm | 2.7.7.23 | 613026.4.382_5_4.peg | -
UDP-N-Acetylglucosamine 4-Epimerase | UDP-N-acetyl-alpha-D-glucosamine(2-) <=> UDP-N-acetyl-D-galactosamine(2-) | cytoplasm | 5.1.3.7 | 613026.4.peg.1010 or 613026.4.peg.2121 or 613026.4.peg.997 | -
UDP-N-acetylglucosamine acyltransferase | (R)-3-Hydroxytetradecanoyl-[acyl-carrier protein] + UDP-N-acetyl-alpha-D-glucosamine(2-) <=> acyl carrier protein + UDP-3-O-(3-hydroxytetradecanoyl)-N-acetylglucosamine | cytoplasm | 2.3.1.129 | 613026.4.peg.1463 | -
UDP-N-acetylglucosamine 1-carboxyvinyltransferase (EC 2.5.1.7) | Phosphoenolpyruvate + UDP-N-acetyl-alpha-D-glucosamine(2-) <=> hydrogenphosphate + UDP-N-acetyl-3-O-(1-carboxyvinyl)-D-glucosamine | cytoplasm | 2.5.1.7 | 613026.4.peg.2136 | -

Genes: 613026.4.peg.1805, 613026.4.1333.peg, 613026.4.1883.peg, 613026.4.peg.1010, 613026.4.peg.2121, 613026.4.peg.997, 613026.4.peg.1463, 613026.4.peg.2136, 613026.4.382_5_4.peg